Alanine, aspartate and glutamate metabolism in Streptococcus sp. HSISM1
Subsystem of 1316408.3 (emmamglass/PATHGENN), a genome-scale metabolic model of Streptococcus sp. HSISM1. It holds 10 reactions and 14 genes.
The model file names no subsystems; reactions are grouped by the subsystem or pathway that their identifiers have in BiGG, VMH, KEGG or MetaCyc, so a group may be only a fragment of its pathway.
The model names genes by KEGG entries, such as scf:Spaf_1510. These are probably homologs, not this organism's own genes.

- H2O + NAD + L-Alanine ⇌ NADH + NH3 + Pyruvate + H+ in the cytosol. L-Alanine:NAD+ oxidoreductase (deaminating) (EC 1.4.1.1), encoded by scf:Spaf_1510.
- 2-Oxoglutarate + L-Alanine ⇌ Pyruvate + L-Glutamate in the cytosol. ALT (EC 2.6.1.2), encoded by scp:HMPREF0833_11097.
- H2O + NADP + L-Glutamate ⇌ NADPH + NH3 + 2-Oxoglutarate + H+ in the cytosol. Glutamate Dehydrogenase 2 (EC 1.4.1.3, 1.4.1.4), encoded by scp:HMPREF0833_11210 or str:Sterm_0793.
- NADP + 2 L-Glutamate ⇌ NADPH + 2-Oxoglutarate + L-Glutamine + H+ in the cytosol. GOGAT (EC 1.4.1.13), encoded by str:Sterm_0793.
- L-Glutamine + D-fructose-6-phosphate ⇌ L-Glutamate + D-Glucosamine phosphate in the cytosol. Glucosamine--Fructose-6-Phosphate Aminotransferase (Isomerizing) (EC 2.6.1.16), encoded by lfb:C1X05_09295 or scp:HMPREF0833_11732.
- ATP + NH3 + L-Glutamate → ADP + Phosphate + L-Glutamine + H+ in the cytosol. Glutamate-Ammonia Ligase (EC 6.3.1.2), encoded by scf:Spaf_1891.
- H2O + L-Glutamine → NH3 + L-Glutamate in the cytosol. GLUN (EC 3.5.1.2, 3.5.1.38, 6.3.5.4), encoded by haxi:HAALTHF_04080n or scp:HMPREF0833_10609 or scp:HMPREF0833_10608.
- L-Asparagine + H2O → NH3 + L-Aspartate in the cytosol. ASNN (EC 3.5.1.1, 3.5.1.38), encoded by scp:HMPREF0833_11100 or lec:LGMK_02530.
- ATP + NH3 + L-Aspartate → PPi + AMP + 2 H+ + L-Asparagine in the cytosol. L-Aspartate:ammonia ligase (AMP-forming) (EC 6.3.1.1, 6.3.5.4), encoded by scf:Spaf_0564.
- 2-Oxo acid + L-Asparagine ⇌ 2-Oxosuccinamate + L-Amino acid in the cytosol. L-Asparagine:2-oxo-acid aminotransferase (EC 2.6.1.14), encoded by scp:HMPREF0833_10639.